Pathway: DNA replication - Helicobacter cinaedi CCUG 18818 = ATCC BAA-847
KEGG pathway hcb03030
Organism: Helicobacter cinaedi CCUG 18818 = ATCC BAA-847 (Prokaryotes > Bacteria > Campylobacterota > Helicobacter)
Projected from a reference pathway through KEGG orthologs, so not all of it need apply to this organism.
Class: Genetic Information Processing > Replication and repair

## Genes
- dnaQ (HCBAA847_0449): DNA polymerase III subunit epsilon [K02342; EC 2.7.7.7]
- dnaE (HCBAA847_0170): DNA polymerase III subunit alpha [K02337; EC 2.7.7.7]
- dnaX (HCBAA847_0096): DNA polymerase III subunits gamma and tau [K02343; EC 2.7.7.7]
- holB (HCBAA847_0281): DNA polymerase III subunit delta' [K02341; EC 2.7.7.7]
- HCBAA847_0414: DNA polymerase III subunit delta [K02340; EC 2.7.7.7]
- dnaN (HCBAA847_2354): DNA polymerase III subunit beta [K02338; EC 2.7.7.7]
- dnaB (HCBAA847_1128): replicative DNA helicase [K02314; EC 5.6.2.3]
- HCBAA847_1647: hypothetical protein [K02316; EC 2.7.7.101]
- dnaG (HCBAA847_2313): DNA primase [K02316; EC 2.7.7.101]
- ssb (HCBAA847_0412): single-strand DNA-binding protein [K03111]
- HCBAA847_2021: single stranded DNA-binding protein [K03111]
- rnhA (HCBAA847_0161): ribonuclease H [K03469; EC 3.1.26.4]
- HCBAA847_0855: ribonuclease HII [K03470; EC 3.1.26.4]
- ligA (HCBAA847_0990): NAD-dependent DNA ligase [K01972; EC 6.5.1.2]
